Polyketide sugar unit biosynthesis in Xanthomonas axonopodis pv. citrumelo F1
Subsystem of Path2Models BMID000000140225, a genome-scale metabolic model of Xanthomonas axonopodis pv. citrumelo F1. It holds 4 reactions and 4 genes.
The model assigns no subsystems; reactions are grouped by the KEGG pathway of their KEGG reaction, so a group may be only a fragment of its pathway. Arrows are two-way because the pipeline did not curate directions.

reaction | equation | compartment | EC | gene rule | PMID
MNXR19172_i: dTDP-6-deoxy-L-talose:NADP+ 4-oxidoreductase | H(+) + dTDP-4-dehydro-6-deoxy-L-mannose(2-) + NADPH <-> NADP(+) + dTDP-6-deoxy-beta-L-mannose | intracellular | 1.1.1.133, 1.1.1.134 | XACM_3477 | -
MNXR20325_i: dTDP-4-dehydro-6-deoxy-D-glucose 3,5-epimerase | dTDP-4-dehydro-6-deoxy-L-mannose(2-) <-> dTDP-4-dehydro-6-deoxy-alpha-D-glucose | intracellular | 5.1.3.13 | XACM_3478 | -
MNXR5009_i: dTDPglucose 4,6-hydro-lyase | H2O + dTDP-4-dehydro-6-deoxy-alpha-D-glucose <-> dTDP-alpha-D-glucose | intracellular | 4.2.1.46 | XACM_3480 | -
MNXR31449_i: dTTP:alpha-D-glucose-1-phosphate thymidylyltransferase | H(+) + diphosphate(3-) + dTDP-alpha-D-glucose <-> H(+) + dTTP(3-) + alpha-D-glucose 1-phosphate(2-) | intracellular | 2.7.7.24, 2.7.7.33 | XACM_3479 | -